SRR9205603.asm1 (Gibbons-Lab/2021_microbiome_course_data): Glycine, serine and threonine metabolism
Organism: an organism or community that the file does not name
6 reactions and 9 genes.
The model file names no subsystems; reactions are grouped by the subsystem or pathway that their identifiers have in BiGG, VMH, KEGG or MetaCyc, so a group may be only a fragment of its pathway.

- Choline + Nicotinamide adenine dinucleotide phosphate -> Betaine aldehyde + H+ + Nicotinamide adenine dinucleotide phosphate - reduced in the cytosol. CHOLD3, encoded by k141_111_206.
- Glycine + H+ + Lipoylprotein S2X -> S Aminomethyldihydrolipoylprotein CH6NS2X + CO2 in the cytosol. Glycine-cleavage complex (EC 1.4.4.2), encoded by k141_141_147 or (k141_141_147 and k141_69_18) or (k141_141_147 and k141_32_36 and k141_76_27).
- 2-Oxobutanoate + Coenzyme A + Nicotinamide adenine dinucleotide -> CO2 + Nicotinamide adenine dinucleotide - reduced + Propanoyl-CoA in the cytosol. 2-Oxobutanoate dehydrogenase, cytosolic, encoded by (k141_37_17 and k141_59_116) or (k141_59_116 and k141_76_27).
- L-Serine -> 2-aminoprop-2-enoate + H2O + H+ in the cytosol. SERDA, encoded by k141_95_29.
- 2-aminoprop-2-enoate + H2O + H+ -> Ammonium + Pyruvate in the cytosol. APDH, no gene assigned.
- L-Serine <-> D-Serine in the cytosol. Serine racemase (EC 5.1.1.10, 5.1.1.18), encoded by k141_135_17.

Genes: k141_111_206, k141_141_147, k141_69_18, k141_32_36, k141_76_27, k141_37_17, k141_59_116, k141_95_29, k141_135_17